One subsystem of Lactobacillus crispatus strain UMNLC18 (Tjmoutinho/Lactobacillus), a genome-scale metabolic model of Lactobacillus crispatus: 24 reactions and 1 gene.
The model file names no subsystems; reactions are grouped by the subsystem or pathway that their identifiers have in BiGG, VMH, KEGG or MetaCyc, so a group may be only a fragment of its pathway.

1. L-Glutamate:tRNA(Glu) ligase (AMP-forming), EC 6.1.1.17, 6.1.1.24
   ATP + L-Glutamate + tRNA-Glu -> PPi + AMP + H+ + L-Glutamyl-tRNA-Glu  (cytosol)
   Genes: 47770__SBML_DOTRSBML_DOT__peg_._1569

2. cobyrinate:L-glutamine amido-ligase (ADP-forming), EC 6.3.5.11
   2 ADP + 2 Phosphate + 2 L-Glutamate + 2 H+ + Cob(II)yrinate diamide -> 2 H2O + 2 ATP + 2 L-Glutamine + Cobyrinate  (cytosol)

3. precorrin-8X methylmutase, EC 5.4.1.2, 5.4.99.60
   Cobyrinate -> 2 H+ + Cobalt-precorrin 8  (cytosol)

4. Nicotinate-nucleotide:dimethylbenzimidazole phospho-D-ribosyltransferase, EC 2.4.2.21
   Nicotinate ribonucleotide + Dimethylbenzimidazole -> H+ + Niacin + alpha-Ribazole 5'-phosphate  (cytosol)

5. alpha-ribazole 5-phosphate phosphatase, EC 3.1.3.73
   H2O + alpha-Ribazole 5'-phosphate -> Phosphate + alpha-Ribazole  (cytosol)

6. Adenosylcobalamin 5'-phosphate synthase, EC 2.7.8.26
   alpha-Ribazole + Adenosylcobinamide-GDP -> H+ + GMP + Calomide  (cytosol)

7. ATP:cobinamide Cobeta-adenosyltransferase, EC 2.5.1.17
   ATP + H+ + Cobinamide -> Triphosphate + Adenosyl cobinamide  (cytosol)

8. ATP:cob(I)yrinic acid-a,c-diamide Cobeta-adenosyltransferase, EC 2.5.1.17
   Triphosphate + Adenosyl cobyrinate diamide -> ATP + H+ + Cob(I)yrinate diamide  (cytosol)

9. rxn04413, EC 2.7.1.156
   GTP + Adenosyl cobinamide -> GDP + H+ + Adenosyl cobinamide phosphate  (cytosol)

10. Adenosyl cobinamide phosphate guanyltransferase, EC 2.7.7.62
   GTP + Adenosyl cobinamide phosphate -> PPi + H+ + Adenosylcobinamide-GDP  (cytosol)

11. adenosylcobinamide amidohydrolase, EC 3.5.1.90
   H2O + Adenosyl cobinamide -> 1-Aminopropan-2-ol + Adenosylcobyric acid  (cytosol)

12. adenosylcobyric acid synthase (glutamine-hydrolysing), EC 6.3.5.10
   4 ADP + 4 Phosphate + 4 L-Glutamate + 4 H+ + Adenosylcobyric acid -> 4 H2O + 4 ATP + 4 L-Glutamine + Adenosyl cobyrinate diamide  (cytosol)

13. protoheme ferro-lyase (protoporphyrin-forming), EC 4.99.1.1
   Heme + 2 H+ -> Protoporphyrin + Fe2+  (cytosol)

14. Protoporphyrinogen-IX:oxygen oxidoreductase, EC 1.3.3.4
   6 H2O + 2 Protoporphyrin -> 3 O2 + 2 ProtoporphyrinogenIX  (cytosol)

15. Coproporphyrinogen:oxygen oxidoreductase(decarboxylating), EC 1.3.3.3
   2 H2O + 2 CO2 + ProtoporphyrinogenIX -> O2 + 2 H+ + CoproporphyrinogenIII  (cytosol)

16. Uroporphyrinogen-III carboxy-lyase, EC 4.1.1.37
   4 CO2 + CoproporphyrinogenIII -> 4 H+ + UroporphyrinogenIII  (cytosol)

17. S-Adenosyl-L-methionine:uroporphyrin-III C-methyltransferase, EC 2.1.1.107
   2 S-Adenosyl-L-methionine + UroporphyrinogenIII -> 2 S-Adenosyl-homocysteine + H+ + Precorrin 2  (cytosol)

18. cobalt-precorrin-4 methyltransferase, EC 2.1.1.133
   S-Adenosyl-homocysteine + H+ + Cobalt-precorrin 5 -> S-Adenosyl-L-methionine + Cobalt-precorrin 4  (cytosol)

19. precorrin-3B C17-methyltransferase, EC 2.1.1.131
   S-Adenosyl-homocysteine + Cobalt-precorrin 4 -> S-Adenosyl-L-methionine + Cobalt-precorrin 3  (cytosol)

20. S-Adenosyl-L-methionine:uroporphyrin-III C-methyltransferase, EC 1.3.1.76
   NAD + Precorrin 2 -> NADH + 2 H+ + Sirohydrochlorin  (cytosol)

21. S-Adenosyl-L-methionine:uroporphyrin-III C-methyltransferase, EC 4.99.1.4
   Sirohydrochlorin + Fe2+ -> 2 H+ + Siroheme  (cytosol)

22. Fe(II):oxygen oxidoreductase, EC 1.16.3.1
   2 H2O + 4 fe3 -> O2 + 4 H+ + 4 Fe2+  (cytosol)

23. precorrin-6A reductase, EC 1.3.1.54
   NADP + Cobalt-precorrin 6B -> NADPH + H+ + Cobalt-precorrin 6  (cytosol)

24. sirohydrochlorin cobalt-lyase, EC 4.99.1.3
   2 H+ + Cobalt-precorrin 2 -> Co2+ + Sirohydrochlorin  (cytosol)

Subsystem: Porphyrin and chlorophyll metabolism